Staphylococcus_aureus_subsp._aureus_USA300_SEED_model (yw595/SEED): Branched-Chain Amino Acid Biosynthesis
Organism: Staphylococcus aureus subsp. aureus USA300
13 reactions and 9 genes.

reaction | equation | compartment | EC | gene rule | PMID
L-threonine ammonia-lyase | L-Threonine -> NH3 + 2-Oxobutyrate | cytosol | 4.3.1.19 | peg.185 | -
(S)-2-Aceto-2-hydroxybutanoate pyruvate-lyase (carboxylating) | 2-Oxobutyrate + 2-Hydroxyethyl-ThPP <-> TPP + 2-Aceto-2-hydroxybutanoate | cytosol | 2.2.1.6 | peg.327 and peg.327 and peg.180 | -
2-Acetolactate pyruvate-lyase (carboxylating) | TPP + ALCTT <-> Pyruvate + 2-Hydroxyethyl-ThPP | cytosol | 2.2.1.6 | peg.327 and peg.327 and peg.180 | -
(S)-2-Aceto-2-hydroxybutanoate:NADP+ oxidoreductase (isomerizing) | 2-Aceto-2-hydroxybutanoate <-> (R)-3-Hydroxy-3-methyl-2-oxopentanoate | cytosol | 1.1.1.86 | peg.181 | -
(R)-2,3-Dihydroxy-3-methylpentanoate:NADP+ oxidoreductase | NADP + 2,3-Dihydroxy-3-methylvalerate <-> NADPH + H+ + (R)-3-Hydroxy-3-methyl-2-oxopentanoate | cytosol | 1.1.1.86 | peg.181 | -
(R)-2,3-Dihydroxy-3-methylbutanoate:NADP+ oxidoreductase | NADP + 2,3-Dihydroxy-isovalerate <-> NADPH + H+ + 2-Oxo-3-hydroxyisovalerate | cytosol | 1.1.1.86 | peg.181 | -
2-Acetolactate methylmutase | ALCTT <-> 2-Oxo-3-hydroxyisovalerate | cytosol | 5.4.99.3 | peg.181 | -
2,3-Dihydroxy-3-methylbutanoate hydro-lyase | 2,3-Dihydroxy-isovalerate -> H2O + 3-Methyl-2-oxobutanoate | cytosol | 4.2.1.9 | peg.179 | -
3-Carboxy-3-hydroxy-4-methylpentanoate 3-methyl-2-oxobutanoate-lyase | H2O + Acetyl-CoA + 3-Methyl-2-oxobutanoate -> CoA + H+ + 2-Isopropylmalate | cytosol | 4.1.3.12 | peg.182 | -
2-Isopropylmalate hydro-lyase | 2-Isopropylmalate <-> H2O + 2-Isopropylmaleate | cytosol | 4.2.1.33 | peg.414 | -
3-Isopropylmalate hydro-lyase | 3-Isopropylmalate <-> H2O + 2-Isopropylmaleate | cytosol | 4.2.1.33 | peg.414 and peg.184 and peg.414 | -
(R)-2,3-Dihydroxy-3-methylpentanoate hydro-lyase | 2,3-Dihydroxy-3-methylvalerate -> H2O + 3MOP | cytosol | 4.2.1.9 | peg.179 | -
3-Isopropylmalate:NAD+ oxidoreductase | NAD + 3-Isopropylmalate <-> NADH + H+ + 2-isopropyl-3-oxosuccinate | cytosol | 1.1.1.85 | peg.183 | -